AGORA2 Erysipelothrix rhusiopathiae SY1027: Pentose phosphate pathway
Organism: Erysipelothrix rhusiopathiae SY1027
15 reactions and 11 genes.

reaction | equation | compartment | EC | gene rule | PMID
Deoxyribokinase | ATP + 2-deoxy-D-ribose -> 2-deoxy-D-ribose 5-phosphate(2-) + ADP + H+ | cytosol | 2.7.1.15 | K210_RS05300 | -
2-Deoxy-D-ribose-5-phosphate acetaldehyde-lyase | 2-deoxy-D-ribose 5-phosphate(2-) <-> Acetaldehyde + Glyceraldehyde 3-phosphate | cytosol | 4.1.2.4 | K210_RS02600 | -
2-dehydro-3-deoxy-D-gluconate-6-phosphate | 2-Dehydro-3-deoxy-D-gluconate 6-phosphate <-> Glyceraldehyde 3-phosphate + Pyruvate | cytosol | 4.1.2.14 | K210_RS03880 and K210_RS03880 | -
Transketolase | alpha-D-Ribose 5-phosphate + D-xylulose 5-phosphate(2-) <-> Glyceraldehyde 3-phosphate + Sedoheptulose 7-phosphate | cytosol | 2.2.1.1 | K210_RS05840 | -
Transketolase | D-Erythrose 4-phosphate + D-xylulose 5-phosphate(2-) <-> D-Fructose 6-phosphate + Glyceraldehyde 3-phosphate | cytosol | 2.2.1.1 | K210_RS05840 | -
ATPSedoheptulose 7-phosphate 1-phosphotransferase | ATP + Sedoheptulose 7-phosphate -> ADP + H+ + Sedoheptulose 1,7-bisphosphate | cytosol | 2.7.1.11 | K210_RS02715 | -
Sedoheptulose 1,7-bisphosphate D-glyceraldehyde-3-phosphate-lyase | Sedoheptulose 1,7-bisphosphate <-> Dihydroxyacetone phosphate + D-Erythrose 4-phosphate | cytosol | 4.1.2.13 | K210_RS06105 | -
beta-D-Glucose-6-phosphateNADP+ 1-oxoreductase | beta-D-glucose 6-phosphate + NADP+ <-> 6-phospho-D-glucono-1,5-lactone + H+ + NADPH | cytosol | 1.1.1.49 | K210_RS00210 | -
6-Phosphogluconolactonase | 6-phospho-D-glucono-1,5-lactone + H2O -> 6-Phospho-D-gluconate + H+ | cytosol | 3.1.1.31 | K210_RS08510 | -
Phosphogluconate Dehydrogenase | 6-Phospho-D-gluconate + NADP+ -> CO2 + NADPH + D-ribulose 5-phosphate(2-) | cytosol | 1.1.1.351, 1.1.1.44 | K210_RS00215 | -
Ribose-5-Phosphate Isomerase | alpha-D-Ribose 5-phosphate <-> D-ribulose 5-phosphate(2-) | cytosol | 5.3.1.6 | K210_RS05995 | -
phosphogluconate dehydrogenase, NAD-dependent | 6-Phospho-D-gluconate + NAD+ -> CO2 + NADH + D-ribulose 5-phosphate(2-) | cytosol | - | K210_RS00215 | -
glucose 6-phosphate dehydrogenase | D-Glucose 6-phosphate + NADP+ -> 6-phospho-D-glucono-1,5-lactone + H+ + NADPH | cytosol | - | K210_RS00210 | -
Ribokinase | ATP + D-ribose -> ADP + H+ + alpha-D-Ribose 5-phosphate | cytosol | 2.7.1.15 | K210_RS05300 | -
Phosphoribosylpyrophosphate Synthetase | ATP + alpha-D-Ribose 5-phosphate <-> AMP + H+ + 5-Phospho-alpha-D-ribose 1-diphosphate | cytosol | 2.7.6.1 | K210_RS06230 | -